Carbon metabolism - Mycolicibacterium celeriflavum
KEGG pathway mcee01200
Organism: Mycolicibacterium celeriflavum (Prokaryotes > Bacteria > Actinomycetota > Mycolicibacterium)
Genes are placed on KEGG's reference pathway by orthology. The organism may not use every step.
Only part of this genome's gene assignments is listed here.
Class: Pathway map

Carbon metabolism is the most basic aspect of life. This map presents an overall view of central carbon metabolism, where the number of carbons is shown for each compound denoted by a circle, excluding a cofactor (CoA, CoM, THF, or THMPT) that is replaced by an asterisk. The map contains carbon utilization pathways of glycolysis (map00010), pentose phosphate pathway (map00030), and citrate cycle (map00020), and six known carbon fixation pathways (map00710 and map00720) as well as some pathways of methane metabolism (map00680). The six carbon fixation pathways are: (1) reductive pentose phosphate cycle (Calvin cycle) in plants and cyanobacteria that perform oxygenic photosynthesis, (2) reductive citrate cycle in photosynthetic green sulfur bacteria and some chemolithoautotrophs, (3) 3-hydroxypropionate bi-cycle in photosynthetic green nonsulfur bacteria, two variants of 4-hydroxybutyrate pathways in Crenarchaeota called (4) hydroxypropionate-hydroxybutyrate cycle and (5) dicarboxylate-hydroxybutyrate cycle, and (6) reductive acetyl-CoA pathway in methanogenic bacteria.

## Pentose phosphate pathway (Pentose phosphate cycle) (module M00004, complete in this genome)
1. beta-D-Glucose 6-phosphate => D-Glucono-1,5-lactone 6-phosphate. beta-D-Glucose 6-phosphate + NADP+ <=> D-Glucono-1,5-lactone 6-phosphate + NADPH + H+ (R02736, EC 1.1.1.363, 1.1.1.49). Catalysed by glucose-6-phosphate 1-dehydrogenase: zwf (MCEL_11210). Alternatively: beta-D-Glucose 6-phosphate + NAD+ <=> D-Glucono-1,5-lactone 6-phosphate + NADH + H+ (R10907, EC 1.1.1.363). Catalysed by glucose-6-phosphate 1-dehydrogenase: zwf.
2. D-Glucono-1,5-lactone 6-phosphate => 6-Phospho-D-gluconate. D-Glucono-1,5-lactone 6-phosphate + H2O <=> 6-Phospho-D-gluconate (R02035, EC 3.1.1.31). Catalysed by 6-phosphogluconolactonase: pgl (MCEL_11230).
3. 6-Phospho-D-gluconate => D-Ribulose 5-phosphate. 6-Phospho-D-gluconate + NADP+ <=> D-Ribulose 5-phosphate + CO2 + NADPH + H+ (R01528, EC 1.1.1.44). Catalysed by 6-phosphogluconate dehydrogenase: gnd (MCEL_08190), MCEL_32320. Alternatively: 6-Phospho-D-gluconate + NAD+ <=> D-Ribulose 5-phosphate + CO2 + NADH + H+ (R10221, EC 1.1.1.343). Catalysed by 6-phosphogluconate dehydrogenase: gnd, MCEL_32320.
4. D-Ribulose 5-phosphate <=> D-Xylulose 5-phosphate (R01529, EC 5.1.3.1). Catalysed by ribulose-phosphate 3-epimerase: rpe (MCEL_11540).
5. From the product of step 3: D-Ribulose 5-phosphate <=> D-Ribose 5-phosphate. D-Ribose 5-phosphate <=> D-Ribulose 5-phosphate (R01056, EC 5.3.1.6). Catalysed by ribose 5-phosphate isomerase B: rpiB (MCEL_01600).
6. D-Ribose 5-phosphate + D-Xylulose 5-phosphate <=> Sedoheptulose 7-phosphate + D-Glyceraldehyde 3-phosphate. Sedoheptulose 7-phosphate + D-Glyceraldehyde 3-phosphate <=> D-Ribose 5-phosphate + D-Xylulose 5-phosphate (R01641, EC 2.2.1.1). Catalysed by transketolase: tkt (MCEL_11190).
7. Sedoheptulose 7-phosphate + D-Glyceraldehyde 3-phosphate <=> D-Erythrose 4-phosphate + D-Fructose 6-phosphate (R08575, EC 2.2.1.2). Catalysed by transaldolase: tal (MCEL_11200), talA (MCEL_35010).
8. D-Erythrose 4-phosphate + D-Xylulose 5-phosphate <=> D-Fructose 6-phosphate + D-Glyceraldehyde 3-phosphate. D-Fructose 6-phosphate + D-Glyceraldehyde 3-phosphate <=> D-Erythrose 4-phosphate + D-Xylulose 5-phosphate (R01067, EC 2.2.1.1). Catalysed by transketolase: tkt.
9. D-Fructose 6-phosphate <=> alpha-D-Glucose 6-phosphate. alpha-D-Glucose 6-phosphate <=> D-Fructose 6-phosphate (R13199, EC 5.3.1.9). Catalysed by glucose-6-phosphate isomerase: pgi (MCEL_42040).
10. alpha-D-Glucose 6-phosphate <=> beta-D-Glucose 6-phosphate (R02739, EC 5.3.1.9). Catalysed by glucose-6-phosphate isomerase: pgi.

## Glycolysis (Embden-Meyerhof pathway), glucose => pyruvate (module M00001, complete in this genome)
1. alpha-D-Glucose => alpha-D-Glucose 6-phosphate. ATP + alpha-D-Glucose <=> ADP + alpha-D-Glucose 6-phosphate (R01786, EC 2.7.1.2). Catalysed by glucokinase: MCEL_23570. Alternatively: Polyphosphate + alpha-D-Glucose <=> Polyphosphate + alpha-D-Glucose 6-phosphate (R02189, EC 2.7.1.63). Catalysed by polyphosphate glucokinase: MCEL_13280.
2. alpha-D-Glucose 6-phosphate <=> D-Fructose 6-phosphate. Reaction R13199 (pgi), as in step 9 of module M00004.
3. D-Fructose 6-phosphate => D-Fructose 1,6-bisphosphate. ATP + D-Fructose 6-phosphate <=> ADP + D-Fructose 1,6-bisphosphate (R00756, EC 2.7.1.11). Catalysed by ATP-dependent phosphofructokinase / diphosphate-dependent phosphofructokinase: pfkA (MCEL_16660).
4. D-Fructose 1,6-bisphosphate <=> Glycerone phosphate + D-Glyceraldehyde 3-phosphate (R01068, EC 4.1.2.13). Catalysed by fructose-bisphosphate aldolase, class I: MCEL_09690; fructose-bisphosphate aldolase, class II: fbaA (MCEL_28580).
5. Glycerone phosphate <=> D-Glyceraldehyde 3-phosphate. D-Glyceraldehyde 3-phosphate <=> Glycerone phosphate (R01015, EC 5.3.1.1). Catalysed by triosephosphate isomerase (TIM): tpiA (MCEL_11320).
6. D-Glyceraldehyde 3-phosphate <=> 3-Phospho-D-glyceroyl phosphate. D-Glyceraldehyde 3-phosphate + Orthophosphate + NAD+ <=> 3-Phospho-D-glyceroyl phosphate + NADH + H+ (R01061, EC 1.2.1.12). Catalysed by glyceraldehyde 3-phosphate dehydrogenase (phosphorylating): gapA (MCEL_11340).
7. 3-Phospho-D-glyceroyl phosphate <=> 3-Phospho-D-glycerate. ATP + 3-Phospho-D-glycerate <=> ADP + 3-Phospho-D-glyceroyl phosphate (R01512, EC 2.7.2.3). Catalysed by phosphoglycerate kinase: pgk (MCEL_11330).
8. 3-Phospho-D-glycerate <=> 2-Phospho-D-glycerate. 2-Phospho-D-glycerate <=> 3-Phospho-D-glycerate (R01518, EC 5.4.2.11). Catalysed by 2,3-bisphosphoglycerate-dependent phosphoglycerate mutase: gpmA (MCEL_27100).
9. 2-Phospho-D-glycerate <=> Phosphoenolpyruvate. 2-Phospho-D-glycerate <=> Phosphoenolpyruvate + H2O (R00658, EC 4.2.1.11). Catalysed by enolase 1/2/3: eno (MCEL_43010).
10. Phosphoenolpyruvate => Pyruvate. ATP + Pyruvate <=> ADP + Phosphoenolpyruvate (R00200, EC 2.7.1.40). Catalysed by pyruvate kinase: pyk (MCEL_10080).

## Citrate cycle (TCA cycle, Krebs cycle) (module M00009, complete in this genome)
1. Acetyl-CoA + Oxaloacetate <=> Citrate. Citrate + CoA <=> Acetyl-CoA + H2O + Oxaloacetate (R00351, EC 2.3.3.1). Catalysed by citrate synthase: citA (MCEL_40530), gltA (MCEL_40560).
2. Citrate => Isocitrate. Citrate <=> cis-Aconitate + H2O (R01325, EC 4.2.1.3). Catalysed by aconitate hydratase A / 2-methylisocitrate dehydratase: acn (MCEL_10990), MCEL_31800. Then: Isocitrate <=> cis-Aconitate + H2O (R01900, EC 4.2.1.3). Catalysed by aconitate hydratase A / 2-methylisocitrate dehydratase: acn, MCEL_31800. Alternatively: Citrate <=> Isocitrate (R01324, EC 4.2.1.3). Catalysed by aconitate hydratase A / 2-methylisocitrate dehydratase: acn, MCEL_31800.
3. Isocitrate => 2-Oxoglutarate. Isocitrate + NADP+ <=> Oxalosuccinate + NADPH + H+ (R01899, EC 1.1.1.42). Catalysed by isocitrate dehydrogenase: MCEL_21420. Then: Oxalosuccinate <=> 2-Oxoglutarate + CO2 (R00268, EC 1.1.1.42). Catalysed by isocitrate dehydrogenase: MCEL_21420. Alternatively: Isocitrate + NADP+ <=> 2-Oxoglutarate + CO2 + NADPH + H+ (R00267, EC 1.1.1.42). Catalysed by isocitrate dehydrogenase: MCEL_21420.
4. 2-Oxoglutarate + Enzyme N6-(lipoyl)lysine => [Dihydrolipoyllysine-residue succinyltransferase] S-succinyldihydrolipoyllysine. 2-Oxoglutarate + Thiamin diphosphate <=> 3-Carboxy-1-hydroxypropyl-ThPP + CO2 (R00621, EC 1.2.4.2). Catalysed by multifunctional 2-oxoglutarate metabolism enzyme: kgd (MCEL_45600). Then: 3-Carboxy-1-hydroxypropyl-ThPP + Enzyme N6-(lipoyl)lysine <=> [Dihydrolipoyllysine-residue succinyltransferase] S-succinyldihydrolipoyllysine + Thiamin diphosphate (R03316, EC 1.2.4.2). Catalysed by multifunctional 2-oxoglutarate metabolism enzyme: kgd. Alternatively: 2-Oxoglutarate + Enzyme N6-(lipoyl)lysine <=> [Dihydrolipoyllysine-residue succinyltransferase] S-succinyldihydrolipoyllysine + CO2 (R01700, EC 1.2.4.2). Catalysed by multifunctional 2-oxoglutarate metabolism enzyme: kgd.
5. [Dihydrolipoyllysine-residue succinyltransferase] S-succinyldihydrolipoyllysine => Succinyl-CoA + Enzyme N6-(dihydrolipoyl)lysine. Succinyl-CoA + Enzyme N6-(dihydrolipoyl)lysine <=> CoA + [Dihydrolipoyllysine-residue succinyltransferase] S-succinyldihydrolipoyllysine (R02570, EC 2.3.1.61). Catalysed by multifunctional 2-oxoglutarate metabolism enzyme: kgd.
6. Enzyme N6-(dihydrolipoyl)lysine => Enzyme N6-(lipoyl)lysine. Enzyme N6-(dihydrolipoyl)lysine + NAD+ <=> Enzyme N6-(lipoyl)lysine + NADH + H+ (R07618, EC 1.8.1.4). Catalysed by dihydrolipoyl dehydrogenase: lpdC (MCEL_27440).
  Alternative to steps 4-5: 2-Oxoglutarate <=> Succinyl-CoA. 2 Reduced ferredoxin + Succinyl-CoA + CO2 + 2 H+ <=> 2 Oxidized ferredoxin + 2-Oxoglutarate + CoA (R01197, EC 1.2.7.11, 1.2.7.3). Catalysed by 2-oxoglutarate/2-oxoacid ferredoxin oxidoreductase subunit alpha: MCEL_01690; 2-oxoglutarate/2-oxoacid ferredoxin oxidoreductase subunit beta: orB (MCEL_01700).
7. Succinyl-CoA <=> Succinate. ATP + Succinate + CoA <=> ADP + Orthophosphate + Succinyl-CoA (R00405, EC 6.2.1.5). Catalysed by succinyl-CoA synthetase alpha subunit: sucD (MCEL_42120); succinyl-CoA synthetase beta subunit: sucC (MCEL_42110).
8. Succinate <=> Fumarate. Quinone + Succinate <=> Hydroquinone + Fumarate (R02164, EC 1.3.5.1). Catalysed by succinate dehydrogenase flavoprotein subunit: sdhA_1 (MCEL_21210), sdhA_2 (MCEL_29690); succinate dehydrogenase iron-sulfur subunit: sdhB (MCEL_21220), MCEL_29700; succinate dehydrogenase cytochrome b subunit: sdhC (MCEL_21190); succinate dehydrogenase membrane anchor subunit: MCEL_21200.
9. Fumarate <=> (S)-Malate. (S)-Malate <=> Fumarate + H2O (R01082, EC 4.2.1.2). Catalysed by fumarate hydratase, class II: fumC (MCEL_43990).
10. (S)-Malate => Oxaloacetate. (S)-Malate + NAD+ <=> Oxaloacetate + NADH + H+ (R00342, EC 1.1.1.37). Catalysed by malate dehydrogenase: mdh (MCEL_45560). Alternatively: (S)-Malate + Quinone <=> Oxaloacetate + Hydroquinone (R00361, EC 1.1.5.4). Catalysed by malate dehydrogenase (quinone): mqo (MCEL_14500).

## Glyoxylate cycle (module M00012, complete in this genome)
1. Acetyl-CoA + Oxaloacetate <=> Citrate. Reaction R00351 (citA, gltA), as in step 1 of module M00009.
2. Citrate => cis-Aconitate. Reaction R01325 (acn, MCEL_31800), as in step 2 of module M00009.
3. cis-Aconitate => Isocitrate. Reaction R01900 (acn, MCEL_31800), as in step 2 of module M00009.
4. Isocitrate => Glyoxylate. Isocitrate <=> Succinate + Glyoxylate (R00479, EC 4.1.3.1). Catalysed by isocitrate/methylisocitrate lyase: aceA_1 (MCEL_06860), aceA_2 (MCEL_27390).
5. Acetyl-CoA + Glyoxylate <=> (S)-Malate. (S)-Malate + CoA <=> Acetyl-CoA + H2O + Glyoxylate (R00472, EC 2.3.3.9). Catalysed by malate synthase: glcB (MCEL_08250).
6. (S)-Malate <=> Oxaloacetate. Reaction R00342 (mdh), as in step 10 of module M00009.

## Glycine cleavage system (module M00621, complete in this genome)
1. Glycine + Lipoylprotein <=> [Protein]-S8-aminomethyldihydrolipoyllysine + CO2 (R03425, EC 1.4.4.2). Catalysed by glycine cleavage system P protein (glycine dehydrogenase): gcvP (MCEL_08270).
2. [Protein]-S8-aminomethyldihydrolipoyllysine + Tetrahydrofolate <=> Dihydrolipoylprotein + 5,10-Methylenetetrahydrofolate + Ammonia (R04125, EC 2.1.2.10). Catalysed by glycine cleavage system T protein (aminomethyltransferase): gcvT (MCEL_03940).
3. Dihydrolipoylprotein => Lipoylprotein. Dihydrolipoylprotein + NAD+ <=> Lipoylprotein + NADH + H+ (R03815, EC 1.8.1.4). Catalysed by dihydrolipoyl dehydrogenase: lpdC.
4. From the substrate of step 2: Glycine + Tetrahydrofolate => Ammonia + 5,10-Methylenetetrahydrofolate. Glycine + Tetrahydrofolate + NAD+ <=> 5,10-Methylenetetrahydrofolate + Ammonia + CO2 + NADH + H+ (R01221, EC 1.4.1.27). Catalysed by glycine cleavage system P protein (glycine dehydrogenase): gcvP; dihydrolipoyl dehydrogenase: lpdC; glycine cleavage system T protein (aminomethyltransferase): gcvT; glycine cleavage system H protein: gcvH (MCEL_08320).

## Serine biosynthesis, glycerate-3P => serine (module M00020, complete in this genome)
1. 3-Phospho-D-glycerate => 3-Phosphonooxypyruvate. 3-Phospho-D-glycerate + NAD+ <=> 3-Phosphonooxypyruvate + NADH + H+ (R01513, EC 1.1.1.95). Catalysed by D-3-phosphoglycerate dehydrogenase / 2-oxoglutarate reductase: serA (MCEL_16430).
2. 3-Phosphonooxypyruvate => O-Phospho-L-serine. O-Phospho-L-serine + 2-Oxoglutarate <=> 3-Phosphonooxypyruvate + L-Glutamate (R04173, EC 2.6.1.52). Catalysed by phosphoserine aminotransferase: serC (MCEL_40470).
3. O-Phospho-L-serine => L-Serine. O-Phospho-L-serine + H2O <=> L-Serine + Orthophosphate (R00582, EC 3.1.3.3). Catalysed by phosphoserine phosphatase: serB (MCEL_17050).

## Propanoyl-CoA metabolism, propanoyl-CoA => succinyl-CoA (module M00741, complete in this genome)
1. Propanoyl-CoA => (S)-Methylmalonyl-CoA. ATP + Propanoyl-CoA + HCO3- <=> ADP + Orthophosphate + (S)-Methylmalonyl-CoA (R01859, EC 6.4.1.3). Catalysed by acetyl-CoA/propionyl-CoA/long-chain acyl-CoA carboxylase, biotin carboxylase, biotin carboxyl carrier protein: MCEL_20540; acetyl-CoA/propionyl-CoA carboxylase carboxyl transferase subunit: accD6 (MCEL_03170); propionyl-CoA/long-chain acyl-CoA carboxylase carboxyl transferase subunit: MCEL_20490; acyl-CoA carboxylase epsilon subunit: MCEL_20500.
2. (S)-Methylmalonyl-CoA => (R)-Methylmalonyl-CoA. (R)-Methylmalonyl-CoA <=> (S)-Methylmalonyl-CoA (R02765, EC 5.1.99.1). Catalysed by methylmalonyl-CoA/ethylmalonyl-CoA epimerase: MCEL_03730, mce (MCEL_46850).
3. (R)-Methylmalonyl-CoA <=> Succinyl-CoA (R00833, EC 5.4.99.2). Catalysed by methylmalonyl-CoA mutase: MCEL_10820, mutA (MCEL_10830); methylmalonyl-CoA mutase, N-terminal domain: MCEL_47350; methylmalonyl-CoA mutase, C-terminal domain: MCEL_47360.

## Phosphate acetyltransferase-acetate kinase pathway, acetyl-CoA => acetate (module M00579, complete in this genome)
1. Acetyl-CoA <=> Acetyl phosphate. Acetyl-CoA + Orthophosphate <=> CoA + Acetyl phosphate (R00230, EC 2.3.1.8). Catalysed by phosphate acetyltransferase: pta (MCEL_28320).
2. Acetyl phosphate <=> Acetate. ATP + Acetate <=> ADP + Acetyl phosphate (R00315, EC 2.7.2.1). Catalysed by acetate kinase: ackA (MCEL_28310).

## Reductive pentose phosphate cycle (Calvin cycle) (module M00165, partly present)
1. CO2 + D-Ribulose 1,5-bisphosphate => 3-Phospho-D-glycerate. Reaction R00024.
2. 3-Phospho-D-glycerate <=> 3-Phospho-D-glyceroyl phosphate. Reaction R01512 (pgk), as in step 7 of module M00001.
3. 3-Phospho-D-glyceroyl phosphate <=> D-Glyceraldehyde 3-phosphate. Reaction R01061 (gapA), as in step 6 of module M00001.
4. D-Glyceraldehyde 3-phosphate <=> Glycerone phosphate. Reaction R01015 (tpiA), as in step 5 of module M00001.
5. D-Glyceraldehyde 3-phosphate + Glycerone phosphate <=> D-Fructose 1,6-bisphosphate. Reaction R01068 (MCEL_09690, fbaA), as in step 4 of module M00001.
6. D-Fructose 1,6-bisphosphate => D-Fructose 6-phosphate. D-Fructose 1,6-bisphosphate + H2O <=> D-Fructose 6-phosphate + Orthophosphate (R00762, EC 3.1.3.11). Catalysed by fructose-1,6-bisphosphatase II: glpX (MCEL_44000).
7. D-Fructose 6-phosphate + D-Glyceraldehyde 3-phosphate <=> D-Erythrose 4-phosphate + D-Xylulose 5-phosphate. Reaction R01067 (tkt), as in step 8 of module M00004.
8. D-Erythrose 4-phosphate + Glycerone phosphate => Sedoheptulose 1,7-bisphosphate. Sedoheptulose 1,7-bisphosphate <=> Glycerone phosphate + D-Erythrose 4-phosphate (R01829, EC 4.1.2.13). Catalysed by fructose-bisphosphate aldolase, class I: MCEL_09690; fructose-bisphosphate aldolase, class II: fbaA.
9. From the product of step 7: D-Erythrose 4-phosphate + D-Fructose 6-phosphate <=> Sedoheptulose 7-phosphate + D-Glyceraldehyde 3-phosphate. Reaction R08575 (tal, talA), as in step 7 of module M00004.
10. From the product of step 8: Sedoheptulose 1,7-bisphosphate => Sedoheptulose 7-phosphate. Reaction R01845.
11. Sedoheptulose 7-phosphate + D-Glyceraldehyde 3-phosphate <=> D-Ribose 5-phosphate + D-Xylulose 5-phosphate. Reaction R01641 (tkt), as in step 6 of module M00004.
12. D-Ribose 5-phosphate <=> D-Ribulose 5-phosphate. Reaction R01056 (rpiB), as in step 5 of module M00004.
13. From the product of step 11: D-Xylulose 5-phosphate <=> D-Ribulose 5-phosphate. Reaction R01529 (rpe), as in step 4 of module M00004.
14. D-Ribulose 5-phosphate => D-Ribulose 1,5-bisphosphate. Reaction R01523.

## Reductive citrate cycle (Arnon-Buchanan cycle) (module M00173, partly present)
1. Acetyl-CoA <=> Pyruvate. 2 Reduced ferredoxin + Acetyl-CoA + CO2 + 2 H+ <=> 2 Oxidized ferredoxin + Pyruvate + CoA (R01196, EC 1.2.7.11). Catalysed by 2-oxoglutarate/2-oxoacid ferredoxin oxidoreductase subunit alpha: MCEL_01690; 2-oxoglutarate/2-oxoacid ferredoxin oxidoreductase subunit beta: orB.
2. Pyruvate => Phosphoenolpyruvate. Reaction R00199 or R00206.
3. Phosphoenolpyruvate => Oxaloacetate. Orthophosphate + Oxaloacetate <=> H2O + Phosphoenolpyruvate + CO2 (R00345, EC 4.1.1.31). Catalysed by phosphoenolpyruvate carboxylase: ppc (MCEL_11300).
  Alternative to steps 2-3: Pyruvate => Oxaloacetate. ATP + Pyruvate + HCO3- <=> ADP + Orthophosphate + Oxaloacetate (R00344, EC 6.4.1.1). Catalysed by pyruvate carboxylase: pyc (MCEL_16130).
4. Oxaloacetate <=> (S)-Malate. Reaction R00342 (mdh), as in step 10 of module M00009.
5. (S)-Malate <=> Fumarate. Reaction R01082 (fumC), as in step 9 of module M00009.
6. Fumarate <=> Succinate. Reaction R02164 (sdhA_1, sdhA_2, sdhB, MCEL_29700, sdhC, MCEL_21200), as in step 8 of module M00009.
7. Succinate <=> Succinyl-CoA. Reaction R00405 (sucD, sucC), as in step 7 of module M00009.
8. Succinyl-CoA <=> 2-Oxoglutarate. Reaction R01197 (MCEL_01690, orB), as in the alternative to steps 4-5 of module M00009.
9. 2-Oxoglutarate <=> Isocitrate. Reaction R00267 (MCEL_21420), as in step 3 of module M00009.
10. Isocitrate => cis-Aconitate. Reaction R01900 (acn, MCEL_31800), as in step 2 of module M00009.
11. cis-Aconitate => Citrate. Reaction R01325 (acn, MCEL_31800), as in step 2 of module M00009.
12. Citrate => (3S)-Citryl-CoA. Reaction R01322.
13. (3S)-Citryl-CoA => Oxaloacetate + Acetyl-CoA. Reaction R00354.

## Further reactions
  Acetyl-CoA => Malonyl-CoA. ATP + Acetyl-CoA + HCO3- <=> ADP + Orthophosphate + Malonyl-CoA (R00742, EC 6.4.1.2). Catalysed by acetyl-CoA carboxylase biotin carboxyl carrier protein: MCEL_19860; acetyl-CoA/propionyl-CoA/long-chain acyl-CoA carboxylase, biotin carboxylase, biotin carboxyl carrier protein: MCEL_20540; acetyl-CoA/propionyl-CoA carboxylase carboxyl transferase subunit: accD6.
  3-Hydroxypropionyl-CoA => Propenoyl-CoA. 3-Hydroxypropionyl-CoA <=> Propenoyl-CoA + H2O (R03045, EC 4.2.1.17). Catalysed by 3-hydroxyacyl-CoA dehydrogenase / enoyl-CoA hydratase / 3-hydroxybutyryl-CoA epimerase: MCEL_40180.
  2-Methylfumaryl-CoA <=> 3-Methylfumaryl-CoA (R09283, EC 5.4.1.3). Catalysed by 2-methylfumaryl-CoA isomerase: MCEL_15590.
  Crotonoyl-CoA <=> (S)-3-Hydroxybutanoyl-CoA. (S)-3-Hydroxybutanoyl-CoA <=> Crotonoyl-CoA + H2O (R03026, EC 4.2.1.17). Catalysed by 3-hydroxyacyl-CoA dehydrogenase / enoyl-CoA hydratase / 3-hydroxybutyryl-CoA epimerase: MCEL_40180.
  (S)-3-Hydroxybutanoyl-CoA <=> Acetoacetyl-CoA. (S)-3-Hydroxybutanoyl-CoA + NAD+ <=> Acetoacetyl-CoA + NADH + H+ (R01975, EC 1.1.1.35). Catalysed by 3-hydroxyacyl-CoA dehydrogenase / enoyl-CoA hydratase / 3-hydroxybutyryl-CoA epimerase: MCEL_40180.
  Acetoacetyl-CoA <=> Acetyl-CoA. 2 Acetyl-CoA <=> CoA + Acetoacetyl-CoA (R00238, EC 2.3.1.16, 2.3.1.9). Catalysed by acetyl-CoA C-acetyltransferase: MCEL_00350, MCEL_07880, MCEL_17660, MCEL_17790, MCEL_17910, MCEL_29830, MCEL_36070, fadA6 (MCEL_37970), fadA5 (MCEL_38090), MCEL_38460, MCEL_40170, MCEL_42130, MCEL_43700, MCEL_46860, atoB (MCEL_47460).
  (2S)-Ethylmalonyl-CoA <=> (2R)-Ethylmalonyl-CoA (R09979, EC 5.1.99.1). Catalysed by methylmalonyl-CoA/ethylmalonyl-CoA epimerase: MCEL_03730, mce.
  Hydrogen peroxide => Oxygen. 2 Hydrogen peroxide <=> Oxygen + 2 H2O (R00009, EC 1.11.1.6). Catalysed by catalase: MCEL_13140, MCEL_22590, katA (MCEL_35630).
  Glycine => L-Serine. 5,10-Methylenetetrahydrofolate + Glycine + H2O <=> Tetrahydrofolate + L-Serine (R00945, EC 2.1.2.1). Catalysed by glycine hydroxymethyltransferase: glyA (MCEL_43930).
  (S)-Malate <=> Pyruvate. (S)-Malate + NAD+ <=> Pyruvate + CO2 + NADH + H+ (R00214, EC 1.1.1.38). Catalysed by malate dehydrogenase (oxaloacetate-decarboxylating): MCEL_45570.
  Acetate => Acetyl-CoA. ATP + Acetate + CoA <=> AMP + Diphosphate + Acetyl-CoA (R00235, EC 6.2.1.1). Catalysed by acetyl-CoA synthetase: MCEL_36820.
  10-Formyltetrahydrofolate => 5,10-Methenyltetrahydrofolate. 5,10-Methenyltetrahydrofolate + H2O <=> 10-Formyltetrahydrofolate + H+ (R01655, EC 3.5.4.9). Catalysed by methylenetetrahydrofolate dehydrogenase (NADP+) / methenyltetrahydrofolate cyclohydrolase: folD (MCEL_21520).
  5,10-Methenyltetrahydrofolate => 5,10-Methylenetetrahydrofolate. 5,10-Methylenetetrahydrofolate + NADP+ <=> 5,10-Methenyltetrahydrofolate + NADPH (R01220, EC 1.5.1.5). Catalysed by methylenetetrahydrofolate dehydrogenase (NADP+) / methenyltetrahydrofolate cyclohydrolase: folD.
  Propanoyl-CoA => Propenoyl-CoA. Propanoyl-CoA + Oxygen <=> Propenoyl-CoA + Hydrogen peroxide (R12356, EC 1.3.3.6). Catalysed by acyl-CoA oxidase: MCEL_02760.
  3-Oxopropanoate => Acetyl-CoA. 3-Oxopropanoate + CoA + NAD+ <=> Acetyl-CoA + CO2 + NADH + H+ (R00705, EC 1.2.1.18, 1.2.1.27). Catalysed by malonate-semialdehyde dehydrogenase (acetylating) / methylmalonate-semialdehyde dehydrogenase: mmsA (MCEL_22600).
  3-Oxopropanoate => Acetyl-CoA. 3-Oxopropanoate + CoA + NADP+ <=> Acetyl-CoA + CO2 + NADPH + H+ (R00706, EC 1.2.1.18). Catalysed by malonate-semialdehyde dehydrogenase (acetylating) / methylmalonate-semialdehyde dehydrogenase: mmsA.
  O-Acetyl-L-serine + Hydrogen sulfide => L-Cysteine. O-Acetyl-L-serine + Hydrogen sulfide <=> L-Cysteine + Acetate (R00897, EC 2.5.1.47). Catalysed by cysteine synthase: MCEL_36640.
  D-Ribose 5-phosphate <=> 5-Phospho-alpha-D-ribose 1-diphosphate. ATP + D-Ribose 5-phosphate <=> AMP + 5-Phospho-alpha-D-ribose 1-diphosphate (R01049, EC 2.7.6.1). Catalysed by ribose-phosphate pyrophosphokinase: prs (MCEL_42910).
  (Z)-But-2-ene-1,2,3-tricarboxylate <=> (2S,3R)-3-Hydroxybutane-1,2,3-tricarboxylate. (2S,3R)-3-Hydroxybutane-1,2,3-tricarboxylate <=> (Z)-But-2-ene-1,2,3-tricarboxylate + H2O (R04425, EC 4.2.1.99). Catalysed by aconitate hydratase A / 2-methylisocitrate dehydratase: acn, MCEL_31800.
  Pyruvate => Acetyl-CoA. Pyruvate + CoA + NAD+ <=> Acetyl-CoA + CO2 + NADH + H+ (R00209, EC 1.2.1.104). Catalysed by pyruvate dehydrogenase E1 component: aceE (MCEL_03230); dihydrolipoyl dehydrogenase: lpdC; pyruvate dehydrogenase E2 component (dihydrolipoyllysine-residue acetyltransferase): MCEL_03880.
  Butanoyl-CoA => Crotonoyl-CoA. Butanoyl-CoA + FAD <=> FADH2 + Crotonoyl-CoA (R01175, EC 1.3.3.6). Catalysed by acyl-CoA oxidase: MCEL_02760.
  (S)-3-Hydroxybutanoyl-CoA <=> Acetoacetyl-CoA. (S)-3-Hydroxybutanoyl-CoA + NADP+ <=> Acetoacetyl-CoA + NADPH + H+ (R01976, EC 1.1.1.157). Catalysed by 3-hydroxybutyryl-CoA dehydrogenase: fadB2 (MCEL_27380).
  2-Oxoglutarate => Succinyl-CoA. 2-Oxoglutarate + CoA + NAD+ <=> Succinyl-CoA + CO2 + NADH + H+ (R08549, EC 1.2.1.105). Catalysed by dihydrolipoyl dehydrogenase: lpdC; multifunctional 2-oxoglutarate metabolism enzyme: kgd.
  alpha-D-Glucose 6-phosphate <=> beta-D-Fructose 6-phosphate (R02740, EC 5.3.1.9). Catalysed by glucose-6-phosphate isomerase: pgi.
  L-Serine => Ammonia + Pyruvate. L-Serine <=> Pyruvate + Ammonia (R00220, EC 4.3.1.19). Catalysed by threonine dehydratase: MCEL_07410, ilvA (MCEL_10550).
  Formate => CO2. Formate + NAD+ <=> H+ + CO2 + NADH (R00519, EC 1.17.1.9). Catalysed by formate dehydrogenase major subunit: MCEL_25230; formate dehydrogenase iron-sulfur subunit: MCEL_25220.
  D-Gluconic acid => 6-Phospho-D-gluconate. ATP + D-Gluconic acid <=> ADP + 6-Phospho-D-gluconate (R01737, EC 2.7.1.12). Catalysed by gluconokinase: aroK_1 (MCEL_05750).
  Formaldehyde => Formate. S-(Hydroxymethyl)glutathione + NAD+ <=> S-Formylglutathione + NADH + H+ (R06983, EC 1.1.1.284). Catalysed by S-(hydroxymethyl)glutathione dehydrogenase / alcohol dehydrogenase: MCEL_33330, MCEL_39140.

## Other genes on the map
  gdh_2 (MCEL_13610): threonine dehydrogenase [K22969; EC 1.1.1.47]

## Modules complete in this genome
  Serine biosynthesis, glycerate-3P => serine (M00020)
  Citrate cycle, first carbon oxidation, oxaloacetate => 2-oxoglutarate (M00010)
  Citrate cycle, second carbon oxidation, 2-oxoglutarate => oxaloacetate (M00011)
  Glyoxylate cycle (M00012)
  Glycolysis, core module involving three-carbon compounds (M00002)
  Pentose phosphate pathway (Pentose phosphate cycle) (M00004)
  PRPP biosynthesis, ribose-5P => PRPP (M00005)
  Pentose phosphate pathway, oxidative phase, glucose-6P => ribulose-5P (M00006)
  Glycolysis (Embden-Meyerhof pathway), glucose => pyruvate (M00001)
  Pentose phosphate pathway, non-oxidative phase, fructose-6P => ribose-5P (M00007)
  Citrate cycle (TCA cycle, Krebs cycle) (M00009)
  Propanoyl-CoA metabolism, propanoyl-CoA => succinyl-CoA (M00741)
  Glycine cleavage system (M00621)
  Phosphate acetyltransferase-acetate kinase pathway, acetyl-CoA => acetate (M00579)
  CAM (Crassulacean acid metabolism), dark (M00168)
  Pyruvate oxidation, pyruvate => acetyl-CoA (M00307)
